m9-EX_glc_e:7.44Context_Model (extrevaro/e-merlin): Murein Recycling
Organism: Pseudomonas putida KT2440
28 reactions and 17 genes.
The model file names no subsystems; reactions are grouped by the subsystem or pathway that their identifiers have in BiGG, VMH, KEGG or MetaCyc, so a group may be only a fragment of its pathway.

reaction | equation | compartment | EC | gene rule | PMID
Anhydrous-N-Acetylmuramyl-tetrapeptide amidase | 1,6-anhydrous-N-Acetylmuramyl-tetrapeptide + H2O -> L-alanine-D-glutamate-meso-2,6-diaminoheptanedioate-D-alanine + 1,6-anhydrous-N-Acetylmuramate | cytosol | - | PP_0789 | -
UDP-N-acetylmuramate:L-alanyl-gamma-D-glutamyl-meso-diaminopimelate-D-alanine ligase | L-alanine-D-glutamate-meso-2,6-diaminoheptanedioate-D-alanine + ATP C10H12N5O13P3 + UDP-N-acetylmuramate -> ADP C10H12N5O10P2 + H+ + Phosphate + UDP-N-acetylmuramoyl-L-alanyl-D-gamma-glutamyl-meso-2,6-diaminopimelate-D-alanine | cytosol | - | PP_0547 | -
UDP-N-acetylmuramoyl-L-alanyl-D-gamma-glutamyl-meso-2,6-diaminopimelate-D-alanine L,D-carboxypeptidase | H2O + UDP-N-acetylmuramoyl-L-alanyl-D-gamma-glutamyl-meso-2,6-diaminopimelate-D-alanine -> D-Alanine + UDP-N-acetylmuramoyl-L-alanyl-D-gamma-glutamyl-meso-2,6-diaminopimelate | cytosol | - | PP_4799 | -
Tetrapeptide L,D-carboxypeptidase | L-alanine-D-glutamate-meso-2,6-diaminoheptanedioate-D-alanine + H2O -> L-alanine-D-glutamate-meso-2,6-diaminoheptanedioate + D-Alanine | cytosol | - | PP_4799 | -
UDP-N-acetylmuramate:L-alanyl-gamma-D-glutamyl-meso-diaminopimelate ligase | L-alanine-D-glutamate-meso-2,6-diaminoheptanedioate + ATP C10H12N5O13P3 + UDP-N-acetylmuramate -> ADP C10H12N5O10P2 + H+ + Phosphate + UDP-N-acetylmuramoyl-L-alanyl-D-gamma-glutamyl-meso-2,6-diaminopimelate | cytosol | - | PP_0547 | -
1,6-anhydrous-N-Acetylmuramate kinase | 1,6-anhydrous-N-Acetylmuramate + ATP C10H12N5O13P3 + H2O -> N-acetylmuramate 6-phosphate + ADP C10H12N5O10P2 + H+ | cytosol | - | PP_0434 | -
Anhydrous-N-Acetylmuramyl-tetrapeptide L,D-carboxypeptidase | 1,6-anhydrous-N-Acetylmuramyl-tetrapeptide + H2O -> D-Alanine + 1,6-anhydrous-N-Acetylmuramyl-tripeptide | cytosol | - | PP_4799 | -
Anhydrous-N-Acetylmuramyl-tripeptide amidase | 1,6-anhydrous-N-Acetylmuramyl-tripeptide + H2O -> L-alanine-D-glutamate-meso-2,6-diaminoheptanedioate + 1,6-anhydrous-N-Acetylmuramate | cytosol | - | PP_0789 | -
L-alanyl-gamma-L-glutamate peptidase | L-alanine-L-glutamate + H2O -> L-Alanine + L-Glutamate | cytosol | 3.4.13.18 | PP_0980 or PP_2017 | -
Murein D,D-endopeptidase (murein3px4p) (periplasm) | H2O + Two disacharide linked murein units, tripeptide crosslinked tetrapeptide (A2pm->D-ala) (middle of chain) -> Two linked disacharide tetrapeptide and tripeptide murein units (uncrosslinked, middle of chain) | periplasm | - | PP_2098 or PP_3794 | -
Murein lytic transglycosylase (murein4p3p) (periplasm) | Two linked disacharide tetrapeptide and tripeptide murein units (uncrosslinked, middle of chain) -> N-Acetyl-D-glucosamine(anhydrous)N-Acetylmuramyl-tripeptide + N-Acetyl-D-glucosamine(anhydrous)N-Acetylmuramyl-tetrapeptide | periplasm | - | PP_2130 or PP_4805 or PP_4971 | -
N-Acetyl-D-glucosamine(anhydrous)N-Acetylmuramyl-tripeptide amidase (periplasm) | N-Acetyl-D-glucosamine(anhydrous)N-Acetylmuramyl-tripeptide + H2O -> L-alanine-D-glutamate-meso-2,6-diaminoheptanedioate + N-Acetyl-D-glucosamine(anhydrous)N-Acetylmuramic acid | periplasm | - | PP_4897 | -
Tripeptide (LalaDgluMdap) transport via ABC system (periplasm) | L-alanine-D-glutamate-meso-2,6-diaminoheptanedioate [periplasm] + ATP C10H12N5O13P3 [cytosol] + H2O [cytosol] -> L-alanine-D-glutamate-meso-2,6-diaminoheptanedioate [cytosol] + ADP C10H12N5O10P2 [cytosol] + H+ [cytosol] + Phosphate [cytosol] | several | - | PP_4147 or PP_4148 or PP_4149 or PP_4150 | -
GlcNAc-anhMurNAc transport in via proton symport (periplasm) | N-Acetyl-D-glucosamine(anhydrous)N-Acetylmuramic acid [periplasm] + H+ [periplasm] -> N-Acetyl-D-glucosamine(anhydrous)N-Acetylmuramic acid [cytosol] + H+ [cytosol] | several | - | PP_1355 | -
GlcNAc-anhMurNAc tripeptide transport in via proton symport (periplasm) | N-Acetyl-D-glucosamine(anhydrous)N-Acetylmuramyl-tripeptide [periplasm] + H+ [periplasm] -> N-Acetyl-D-glucosamine(anhydrous)N-Acetylmuramyl-tripeptide [cytosol] + H+ [cytosol] | several | - | PP_1355 | -
N-Acetyl-D-glucosamine(anhydrous)N-Acetylmuramyl-tripeptide amidase | N-Acetyl-D-glucosamine(anhydrous)N-Acetylmuramyl-tripeptide + H2O -> L-alanine-D-glutamate-meso-2,6-diaminoheptanedioate + N-Acetyl-D-glucosamine(anhydrous)N-Acetylmuramic acid | cytosol | - | PP_0789 | -
N-Acetyl-D-glucosamine(anhydrous)N-Acetylmuramyl-tetrapeptide amidase (periplasm) | N-Acetyl-D-glucosamine(anhydrous)N-Acetylmuramyl-tetrapeptide + H2O -> L-alanine-D-glutamate-meso-2,6-diaminoheptanedioate-D-alanine + N-Acetyl-D-glucosamine(anhydrous)N-Acetylmuramic acid | periplasm | - | PP_4897 | -
Tetrapeptide (LalaDgluMdapDala) transport via ABC system (periplasm) | L-alanine-D-glutamate-meso-2,6-diaminoheptanedioate-D-alanine [periplasm] + ATP C10H12N5O13P3 [cytosol] + H2O [cytosol] -> L-alanine-D-glutamate-meso-2,6-diaminoheptanedioate-D-alanine [cytosol] + ADP C10H12N5O10P2 [cytosol] + H+ [cytosol] + Phosphate [cytosol] | several | - | PP_4147 or PP_4148 or PP_4149 or PP_4150 | -
GlcNAc-anhMurNAc tetrapeptide transport in via proton symport (periplasm) | N-Acetyl-D-glucosamine(anhydrous)N-Acetylmuramyl-tetrapeptide [periplasm] + H+ [periplasm] -> N-Acetyl-D-glucosamine(anhydrous)N-Acetylmuramyl-tetrapeptide [cytosol] + H+ [cytosol] | several | - | PP_1355 | -
N-Acetyl-D-glucosamine(anhydrous)N-Acetylmuramyl-tetrapeptide amidase | N-Acetyl-D-glucosamine(anhydrous)N-Acetylmuramyl-tetrapeptide + H2O -> L-alanine-D-glutamate-meso-2,6-diaminoheptanedioate-D-alanine + N-Acetyl-D-glucosamine(anhydrous)N-Acetylmuramic acid | cytosol | - | PP_0789 | -
N-Acetyl-D-glucosamine(anhydrous)N-Acetylmuramyl-tetrapeptide L,D-carboxypeptidase | N-Acetyl-D-glucosamine(anhydrous)N-Acetylmuramyl-tetrapeptide + H2O -> D-Alanine + N-Acetyl-D-glucosamine(anhydrous)N-Acetylmuramyl-tripeptide | cytosol | - | PP_4799 | -
Murein D,D-endopeptidase (murein5px4p) (periplasm) | H2O + Two disacharide linked murein units, pentapeptide crosslinked tetrapeptide (A2pm->D-ala) (middle of chain) -> Two linked disacharide pentapeptide and tetrapeptide murein units (uncrosslinked, middle of chain) | periplasm | - | PP_2098 or PP_3794 | -
Murein D,D-endopeptidase (murein4px4px4p) (periplasm) | H2O + Three disacharide linked murein units (tetrapeptide crosslinked tetrapeptide (A2pm->D-ala) & tetrapeptide corsslinked tetrapeptide (A2pm->D-ala)) (middle of chain) -> Three disacharide linked murein units (tetrapeptide crosslinked tetrapeptide (A2pm->D-ala), one uncrosslinked tetrapaptide) (middle of chain) | periplasm | - | PP_2098 or PP_3794 | -
Murein lytic transglycosylase (murein4px4p4p) (periplasm) | Three disacharide linked murein units (tetrapeptide crosslinked tetrapeptide (A2pm->D-ala), one uncrosslinked tetrapaptide) (middle of chain) -> N-Acetyl-D-glucosamine(anhydrous)N-Acetylmuramyl-tetrapeptide + Two disacharide linked murein units, tetrapeptide corsslinked tetrapeptide (A2pm->D-ala) (middle of chain) | periplasm | - | PP_2130 or PP_4805 or PP_4971 | -
Murein D,D-endopeptidase (murein4px4p) (periplasm) | H2O + Two disacharide linked murein units, tetrapeptide corsslinked tetrapeptide (A2pm->D-ala) (middle of chain) -> Two linked disacharide tetrapeptide murein units (uncrosslinked, middle of chain) | periplasm | - | PP_2098 or PP_3794 | -
Murein lytic transglycosylase (murein4p4p) (periplasm) | Two linked disacharide tetrapeptide murein units (uncrosslinked, middle of chain) -> 2 N-Acetyl-D-glucosamine(anhydrous)N-Acetylmuramyl-tetrapeptide | periplasm | - | PP_2130 or PP_4805 or PP_4971 | -
Murein L,D-endopeptidase (murein3px3p) (periplasm) | H2O + Two disacharide linked murein units, tripeptide crosslinked tripeptide (A2pm->A2pm) (middle of chain) -> Two linked disacharide tripeptide murein units (uncrosslinked, middle of chain) | periplasm | - | - | -
Murein lytic transglycosylase (murein3p3p) (periplasm) | Two linked disacharide tripeptide murein units (uncrosslinked, middle of chain) -> 2 N-Acetyl-D-glucosamine(anhydrous)N-Acetylmuramyl-tripeptide | periplasm | - | PP_2130 or PP_4805 or PP_4971 | -